AGORA2 Escherichia coli P0302308 1: Glycolysis/gluconeogenesis
Organism: Escherichia coli P0302308 1
33 reactions and 45 genes.

reaction | equation | compartment | EC | gene rule | PMID
6PHBG: 6-phospho-beta-glucosidase | H2O + Salicin 6-phosphate -> 2-(Hydroxymethyl)phenol + D-Glucose 6-phosphate | cytosol | 3.2.1.86 | ECP03023081_RS12190 or ECP03023081_RS19250 or ECP03023081_RS07055 | -
G6PI: alpha-D-Glucose 6-phosphate ketol-isomerase | D-Glucose 6-phosphate <-> beta-D-glucose 6-phosphate | cytosol | 5.3.1.9 | ECP03023081_RS25170 | -
G6PI3: beta-D-Glucose 6-phosphate ketol-isomerase | beta-D-glucose 6-phosphate <-> D-Fructose 6-phosphate | cytosol | 5.3.1.9 | ECP03023081_RS25170 | -
PFK: Phosphofructokinase | ATP + D-Fructose 6-phosphate -> ADP + D-Fructose 1,6-bisphosphate + H+ | cytosol | 2.7.1.11 | 1116153.3.2577_23.peg or 1116153.3.4868_22.peg | -
FBA: Fructose-Bisphosphate Aldolase | D-Fructose 1,6-bisphosphate <-> Dihydroxyacetone phosphate + Glyceraldehyde 3-phosphate | cytosol | 4.1.2.13 | 1116153.3.2975_4.peg or 1116153.3.3851_5.peg | -
TPI: Triose-Phosphate Isomerase | Dihydroxyacetone phosphate <-> Glyceraldehyde 3-phosphate | cytosol | 5.3.1.1 | 1116153.3.4872_45.peg | -
GAPD: Glyceraldehyde-3-Phosphate Dehydrogenase | Glyceraldehyde 3-phosphate + NAD+ + phosphate <-> 3-Phospho-D-glyceroyl phosphate + H+ + NADH | cytosol | 1.2.1.12, 1.2.1.59 | 1116153.3.2256_11.peg | -
ACYP: Acylphosphatase | 3-Phospho-D-glyceroyl phosphate + H2O -> 3-Phospho-D-glycerate + H+ + phosphate | cytosol | 3.6.1.7 | ECP03023081_RS09300 | -
PGK: Phosphoglycerate Kinase | 3-Phospho-D-glycerate + ATP <-> 3-Phospho-D-glyceroyl phosphate + ADP | cytosol | 2.7.2.3 | 1116153.3.3852_30.peg | -
PGM: Phosphoglycerate Mutase | D-Glycerate 2-phosphate <-> 3-Phospho-D-glycerate | cytosol | 5.4.2.1, 5.4.2.11, 5.4.2.12 | 1116153.3.1507_33.peg or 1116153.3.512_33.peg | -
FBP: Fructose-Bisphosphatase | D-Fructose 1,6-bisphosphate + H2O -> D-Fructose 6-phosphate + phosphate | cytosol | 3.1.3.11 | 1116153.3.332_8.peg or 1116153.3.3861_10.peg or 1116153.3.4878_10.peg | -
PGI: Glucose-6-Phosphate Isomerase | D-Glucose 6-phosphate <-> D-Fructose 6-phosphate | cytosol | 5.3.1.9 | 1116153.3.4980_27.peg | -
PGMT2: phosphoglucomutase | beta D-Glucose 1-phosphate <-> beta-D-glucose 6-phosphate | cytosol | 5.4.2.2 | ECP03023081_RS11040 | -
PGMT: Phosphoglucomutase | D-Glucose 1-phosphate <-> D-Glucose 6-phosphate | cytosol | 5.4.2.2, 5.4.2.5, 5.4.2.8 | ECP03023081_RS06300 | -
6PHBG2: Salicin 6 phosphate glucohydrolase | H2O + Salicin 6-phosphate -> 2-(Hydroxymethyl)phenol + beta-D-glucose 6-phosphate | cytosol | 3.2.1.86 | ECP03023081_RS18180 or (ECP03023081_RS12190 or ECP03023081_RS19250 or ECP03023081_RS07055) | -
AB6PGH: Arbutin 6-phosphate glucohydrolase | Arbutin 6-phosphate + H2O -> D-Glucose 6-phosphate + Hydroquinone | cytosol | 3.2.1.86 | ECP03023081_RS07055 or ECP03023081_RS19250 or ECP03023081_RS12190 | -
AB6PGH2: Arbutin 6-phosphate glucohydrolase | Arbutin 6-phosphate + H2O -> beta-D-glucose 6-phosphate + Hydroquinone | cytosol | 3.2.1.86 | ECP03023081_RS18180 or (ECP03023081_RS07055 or ECP03023081_RS19250 or ECP03023081_RS12190) | -
ACS: Acetyl Coenzyme A Synthetase | Acetate + ATP + CoA -> Acetyl-CoA + AMP + Diphosphate | cytosol | 6.2.1.1 | ECP03023081_RS25410 | -
PDHbr: pyruvate dehydrogenase (dihydrolipoamide) reversible | S-Acetyldihydrolipoamide + CoA <-> Acetyl-CoA + dihydrolipoamide | cytosol | 2.3.1.12 | ECP03023081_RS03200 | -
PDHc: pyruvate dehydrogenase (dihydrolipoamide dehydrogenase) | dihydrolipoamide + NAD+ -> H+ + lipoamide + NADH | cytosol | 1.8.1.4 | ECP03023081_RS03205 or ECP03023081_RS03205 or ECP03023081_RS04465 | -
ALCD2x: alcohol dehydrogenase (ethanol) | Ethanol + NAD+ <-> Acetaldehyde + H+ + NADH | cytosol | 1.1.1.1, 1.1.1.71 | ECP03023081_RS04595 or ECP03023081_RS26565 or ECP03023081_RS28445 or ECP03023081_RS24335 or ECP03023081_RS23665 or ECP03023081_RS11745 or ECP03023081_RS10620 or ECP03023081_RS01840 | -
BGLA1: 6-phospho-beta-glucosidase | 6-Phospho-beta-D-glucosyl-(1,4)-D-glucose + H2O -> D-Glucose 6-phosphate + D-glucose | cytosol | 3.2.1.86 | ECP03023081_RS12190 or ECP03023081_RS19250 or ECP03023081_RS07055 | -
GALM1r: aldose 1-epimerase (glucose), reversible | beta D-glucose <-> D-glucose | cytosol | 5.1.3.3 | ECP03023081_RS07615 or ECP03023081_RS24350 | -
HEX1: Hexokinase (D-Glucose:ATP) | ATP + D-glucose -> ADP + D-Glucose 6-phosphate + H+ | cytosol | 2.7.1.1, 2.7.1.2 | ECP03023081_RS16620 | -
ENO: Enolase | D-Glycerate 2-phosphate <-> H2O + Phosphoenolpyruvate | cytosol | 4.2.1.11 | 1116153.3.3686_3.peg | -
PYK: Pyruvate Kinase | ADP + H+ + Phosphoenolpyruvate -> ATP + Pyruvate | cytosol | 2.7.1.40 | 1116153.3.2529_36.peg or 1116153.3.2725_36.peg | -
LDH_L: L-Lactate Dehydrogenase | L-lactate + NAD+ <-> H+ + NADH + Pyruvate | cytosol | 1.1.1.27 | ECP03023081_RS06450 | -
PPS: phosphoenolpyruvate synthase | ATP + H2O + Pyruvate -> AMP + 2 H+ + Phosphoenolpyruvate + phosphate | cytosol | 2.7.9.2 | ECP03023081_RS12915 | -
FRUK: fructose-1-phosphate kinase | ATP + D-Fructose 1-phosphate -> ADP + D-Fructose 1,6-bisphosphate + H+ | cytosol | 2.7.1.56 | unknown gene and ECP03023081_RS15360 | -
G1PPi: Glucose-1-phosphatase, irreversible | D-Glucose 1-phosphate + H2O -> D-glucose + phosphate | cytosol | - | ECP03023081_RS09475 | -
GLGC: glucose-1-phosphate adenylyltransferase | ATP + D-Glucose 1-phosphate + H+ -> ADP alpha-D-glucoside(2-) + Diphosphate | cytosol | 2.7.7.27 | unknown gene and ECP03023081_RS22665 | -
HEXb: ATPD-glucose 6-phosphotransferase | ATP + beta D-glucose -> ADP + beta-D-glucose 6-phosphate + H+ | cytosol | 2.7.1.1 | ECP03023081_RS16620 | -
PFK_2: Phosphofructokinase | ATP + D-Tagatose 6-phosphate -> ADP + H+ + D-Tagatose 1,6-biphosphate | cytosol | 2.7.1.11 | (ECP03023081_RS15360 and unknown gene) or ECP03023081_RS24545 | -